One subsystem of KBase model GCF_000008685.2, a genome-scale metabolic model of Borreliella burgdorferi B31: 5 reactions and 2 genes.
The model file names no subsystems; reactions are grouped by the subsystem or pathway that their identifiers have in BiGG, VMH, KEGG or MetaCyc, so a group may be only a fragment of its pathway.

1. D-erythrose 4-phosphate:NAD+ oxidoreductase, EC 1.2.1.72
   H2O + NAD + D-Erythrose4-phosphate → NADH + 2 H+ + 4-Phosphoerythronate  (cytosol)
   Genes: BB_0057

2. ATP:pyridoxal 5'-phosphotransferase, EC 2.7.1.35
   ATP + Pyridoxal ⇌ ADP + Pyridoxal phosphate + H+  (cytosol)
   Genes: BB_0768

3. ATP:pyridoxine 5'-phosphotransferase, EC 2.7.1.-, 2.7.1.35
   ATP + Pyridoxol ⇌ ADP + H+ + Pyridoxine phosphate  (cytosol)
   Genes: BB_0768

4. ATP:pyridoxal 5'-phosphotransferase, EC 2.7.1.35
   ATP + PM ⇌ ADP + H+ + Pyridoxamine phosphate  (cytosol)
   Genes: BB_0768

5. Pyridoxal 5-phosphate synthase
   L-Glutamine + Glyceraldehyde3-phosphate + D-Ribulose5-phosphate → 3 H2O + Phosphate + Pyridoxal phosphate + L-Glutamate + H+  (cytosol)

Genes: BB_0057, BB_0768

Subsystem: Vitamin B6 metabolism